One subsystem of AGORA2 Escherichia coli BCE032 MS 12, a genome-scale metabolic model of Escherichia coli BCE032 MS 12, version 2.01: 16 reactions and 28 genes.

1. ADP:alpha-D-aldose-1-phosphate adenylyltransferase
   ADP + beta-L-Aldose 1-phosphate <=> ADP-aldose + phosphate  (cytosol)
   Genes: WP_001090386.1

2. Amide hydrolase
   Amide + H2O <=> R total + Ammonium  (cytosol)
   Genes: ECBCE032MS12_RS21785 or WP_001298964.1

3. cyclic 2,3-diphosphoglycerate synthase
   2,3-bisphosphonato-D-glycerate(5-) + ATP + H+ <=> ADP + Cyclic 2,3-bisphospho-D-glycerate + phosphate  (cytosol)
   Genes: ECBCE032MS12_RS14910 or WP_001219242.1

4. D-Glyceraldehyde 3-phosphate phosphatase
   L-arginine + Glyceraldehyde 3-phosphate <=> H+ + L-N2-(2-Carboxyethyl)arginine + phosphate  (cytosol)
   Genes: ECBCE032MS12_RS17610 or WP_000357259.1

5. Carboxylic Acid Dissociation, EC 4.2.1.1
   CO2 + H2O <=> H+ + Bicarbonate  (cytosol)
   Genes: WP_000651599.1 or WP_000658652.1 or ECBCE032MS12_RS01860 or ECBCE032MS12_RS00710

6. Peptidylproline Cis-Trans-Isomerase, EC 5.2.1.8
   Peptidylproline-(Omega=0) <=> Peptidylproline-(Omega=180)  (cytosol)
   Genes: WP_000861334.1

7. S-Adenosyl-L-Methionine:tRNA Guanine N7-Methyltransferase;, EC 2.1.1.33
   tRNA-Containing-N7-Methylguanine + S-Adenosyl-L-homocysteine + H+ <=> tRNA-Guanine + S-Adenosyl-L-methionine  (cytosol)
   Genes: WP_001395233.1

8. S-Adenosyl-L-Methionine:2- (3-Carboxy-3-Aminopropyl)-L-Histidine Methyltransferase, EC 2.1.1.98
   Peptide-2-[3-Carboxy-3-(Methylammonio)Propyl]-L-Histidine + S-Adenosyl-L-homocysteine + H+ <=> Peptide-2-(3-Carboxy-3-Aminopropyl)-L-Histidine + S-Adenosyl-L-methionine  (cytosol)
   Genes: WP_000068706.1

9. Aminoacyl-tRNA Aminoacylhydrolase, EC 3.1.1.29
   N-Substituted-Aminoacyl-tRNA + H2O => N-Substituted-Amino-Acid + tRNA  (cytosol)
   Genes: ECBCE032MS12_RS21085

10. alcohol:NAD+ oxidoreductase
   2-Hydroxymethylnaphthalene + NAD+ <=> 2-Naphthaldehyde + H+ + NADH  (cytosol)
   Genes: WP_000737356.1 or WP_000061766.1 or ECBCE032MS12_RS07865 or WP_001058802.1 or ECBCE032MS12_RS23445 or ECBCE032MS12_RS06715 or ECBCE032MS12_RS19755

11. alcohol:NAD+ oxidoreductase
   1-Hydroxymethylnaphthalene + NAD+ <=> 1-Naphthaldehyde + H+ + NADH  (cytosol)
   Genes: WP_000061766.1 or WP_000737356.1 or ECBCE032MS12_RS07865 or WP_001058802.1 or ECBCE032MS12_RS06715 or ECBCE032MS12_RS23445 or ECBCE032MS12_RS19755

12. NAD+:peptide-diphthamide N-(ADP-D-ribosyl)transferase
   NAD+ + Peptide diphthamide <=> H+ + Nicotinamide + Peptide N-(ADP-D-ribosyl)diphthamide  (cytosol)
   Genes: ECBCE032MS12_RS24540 or WP_001395380.1

13. primary_alcohol:NAD+ oxidoreductase
   Primary alcohol + NAD+ <=> Aldehyde + H+ + NADH  (cytosol)
   Genes: ECBCE032MS12_RS06715 or ECBCE032MS12_RS23445 or ECBCE032MS12_RS19755 or WP_000737356.1 or WP_000061766.1 or ECBCE032MS12_RS07865 or WP_001058802.1

14. [Acetyl-CoA carboxylase] phosphate phosphohydrolase
   [Acetyl-CoA carboxylase] phosphate + H2O <=> [Acetyl-CoA carboxylase] + H+ + phosphate  (cytosol)
   Genes: WP_000482901.1 or WP_000057874.1

15. Peroxidase (Multiple Substrates), EC 1.11.1.21, 1.11.1.6, 1.11.1.7
   Hydrogen peroxide + methanol => formaldehyde + 2 H2O  (cytosol)
   Genes: (ECBCE032MS12_RS09310 or ECBCE032MS12_RS21700) or ECBCE032MS12_RS21700

16. Secondary_alcohol:NAD+ oxidoreductase
   Secondary alcohol + NAD+ <=> H+ + Ketone + NADH  (cytosol)
   Genes: ECBCE032MS12_RS19755 or ECBCE032MS12_RS06715 or ECBCE032MS12_RS23445 or WP_001058802.1 or ECBCE032MS12_RS07865 or WP_000737356.1 or WP_000061766.1

Genes: WP_001090386.1, ECBCE032MS12_RS21785, WP_001298964.1, ECBCE032MS12_RS14910, WP_001219242.1, ECBCE032MS12_RS17610, WP_000357259.1, WP_000651599.1, WP_000658652.1, ECBCE032MS12_RS01860, ECBCE032MS12_RS00710, WP_000861334.1, WP_001395233.1, ECBCE032MS12_RS21085, WP_000068706.1, WP_000737356.1, WP_000061766.1, ECBCE032MS12_RS07865, WP_001058802.1, ECBCE032MS12_RS23445, ECBCE032MS12_RS06715, ECBCE032MS12_RS19755, ECBCE032MS12_RS24540, WP_001395380.1, WP_000482901.1, WP_000057874.1, ECBCE032MS12_RS09310, ECBCE032MS12_RS21700

Subsystem: Miscellaneous